# De Novo Triacylglycerol Biosynthesis TG(a-21:0/i-17:0/i-22:0) (SMP0103332, PW104372)

Organism: Mus musculus
Category: Metabolic

## Summary
A triglyceride (TG, triacylglycerol, TAG, or triacylglyceride) is an ester derived from glycerol and three fatty acids. Triglycerides are the main constituents of body fat in humans and other animals, as well as vegetable fat. They are also present in the blood to enable the bidirectional transference of adipose fat and blood glucose from the liver, and are a major component of human skin oils (Wikipedia). De novo biosynthesis of triglycerides is also known as the phosphatidic acid pathway, and it is mainly associated with the liver and adipose tissue. All membrane-localized enzymes are coloured dark green in the image. First, dihydroxyacetone phosphate (or glycerone phosphate) from glycolysis is used by the cytosolic enzyme glycerol-3-phosphate dehydrogenase [NAD(+)] to synthesize sn-glycerol 3-phosphate. Second, the mitochondrial outer membrane enzyme glycerol-3-phosphate acyltransferase esterifies an acyl-group to the sn-1 position of sn-glycerol 3-phosphate to form 1-acyl-sn-glycerol 3-phosphate (lysophosphatidic acid or LPA). The next three steps are localized to the endoplasmic reticulum membrane. The enzyme 1-acyl-sn-glycerol-3-phosphate acyltransferase converts LPA into phosphatidic acid (1,2-diacyl-sn-glycerol 3-phosphate) by esterifying an acyl-group to the sn-2 position of the glycerol backbone. Next, magnesium-dependent phosphatidate phosphatase catalyzes the conversion of phosphatidic acid into diacylglycerol. Last, the enzyme diacylglycerol O-acyltransferase synthesizes triacylglycerol from diacylglycerol and a fatty acyl-CoA.

## Proteins
Diacylglycerol O-acyltransferase 1 (Dgat1, Q9Z2A7); Glycerol-3-phosphate acyltransferase 1, mitochondrial (Gpam, Q61586); Phosphatidate phosphatase LPIN1 (Lpin1, Q91ZP3); 1-acyl-sn-glycerol-3-phosphate acyltransferase beta (Agpat2, Q8K3K7); Glycerol-3-phosphate dehydrogenase [NAD(+)], cytoplasmic (Gpd1, P13707)

## Metabolites
Anteisoheneicosanoyl-CoA; Coenzyme A; DG(a-21:0/i-17:0/0:0); Dihydroxyacetone phosphate; Glycerol 3-phosphate; Hydrogen Ion; Isodocosanoyl-CoA; Isoheptadecanoyl-CoA; LPA(a-21:0/0:0); NAD; NADH; PA(a-21:0/i-17:0); Phosphate; TG(a-21:0/i-17:0/i-22:0); Water

## Steps
1. NADH + Dihydroxyacetone phosphate + Hydrogen Ion => NAD + Glycerol 3-phosphate; catalysed by Glycerol-3-phosphate dehydrogenase [NAD(+)], cytoplasmic (Gpd1)
2. Anteisoheneicosanoyl-CoA + Glycerol 3-phosphate => Coenzyme A + LPA(a-21:0/0:0); catalysed by Glycerol-3-phosphate acyltransferase 1, mitochondrial (Gpam)
3. Transport: LPA(a-21:0/0:0) [Mitochondrial Outer Membrane] => LPA(a-21:0/0:0) [Endoplasmic Reticulum Membrane]
4. Isoheptadecanoyl-CoA + LPA(a-21:0/0:0) => Coenzyme A + PA(a-21:0/i-17:0); catalysed by 1-acyl-sn-glycerol-3-phosphate acyltransferase beta (Agpat2)
5. PA(a-21:0/i-17:0) + Water => DG(a-21:0/i-17:0/0:0) + Phosphate; catalysed by Phosphatidate phosphatase LPIN1 (Lpin1)
6. DG(a-21:0/i-17:0/0:0) + Isodocosanoyl-CoA => Coenzyme A + TG(a-21:0/i-17:0/i-22:0); catalysed by Diacylglycerol O-acyltransferase 1 (Dgat1)

## Linked pathways
Glycolysis via Dihydroxyacetone phosphate